Terpenoid backbone biosynthesis in an organism or community that the file does not name
Subsystem of iCTH665 (maranasgroup/iCTH669), a genome-scale metabolic model of an organism or community that the file does not name. It holds 3 reactions and 4 genes.
The model file names no subsystems; reactions are grouped by the subsystem or pathway that their identifiers have in BiGG, VMH, KEGG or MetaCyc, so a group may be only a fragment of its pathway.

reaction | equation | compartment | EC | gene rule | PMID
isopentenyl-diphosphate:NAD(P)+ oxidoreductase | 1 Hydroxy 2 methyl 2 butenyl 4 diphosphate c + 2 H plus c + NADPH_c → H2O_c + Isopentenyl diphosphate c + NADP_c | cytosol | 1.17.7.4 | GenBank_hydroxymethylbutenyl_pyrophosphate_reductase_Clo1313_1510 | -
Heptaprenyl pyrophosphate synthase | Farnesyldiphosphate_c + 4 Isopentenyl diphosphate c → 4 H plus c + all trans Heptaprenyl diphosphate c + 4 PPi_c | cytosol | 2.5.1.30 | GenBank_Polyprenyl_synthetase_Clo1313_1673 or GenBank_Heptaprenyl_diphosphate_synthase_component_I_Clo1313_1674 | -
4-hydroxy-3-methylbut-2-en-1-yl-diphosphate:oxidized ferredoxin oxidoreductase | 2 C methyl D erythritol2 4 cyclodiphosphate c + 2 Reducedferredoxin_c + H plus c → 2 Oxidizedferredoxin_c + 1 Hydroxy 2 methyl 2 butenyl 4 diphosphate c + H2O_c | cytosol | 1.17.7.1 | GenBank_1__hydroxy__2__methyl__2__E__butenyl_4__diphosphate_synthase_Clo1313_1218 | -

Genes: GenBank_hydroxymethylbutenyl_pyrophosphate_reductase_Clo1313_1510, GenBank_1__hydroxy__2__methyl__2__E__butenyl_4__diphosphate_synthase_Clo1313_1218, GenBank_Polyprenyl_synthetase_Clo1313_1673, GenBank_Heptaprenyl_diphosphate_synthase_component_I_Clo1313_1674